blankName (saracardoso/Metabolic_Models): Transport reactions (part 7 of 22)
Organism: Homo sapiens
4034 reactions and 586 genes.

959. MAR05539
   phenylalanine [cytosol] + threonine [extracellular] => phenylalanine [extracellular] + threonine [cytosol]
   Genes: SLC7A5 or ABCA1
   Evidence: PMID 14770309, 14770310 Closed in the default model.

960. MAR05689
   Na+ [extracellular] + phenylalanine [extracellular] + threonine [cytosol] => Na+ [cytosol] + phenylalanine [cytosol] + threonine [extracellular]
   Genes: SLC7A6
   Evidence: PMID 14770309, 14770310 Closed in the default model.

961. MAR05667
   Na+ [extracellular] + phenylalanine [cytosol] + tryptophan [extracellular] => Na+ [cytosol] + phenylalanine [extracellular] + tryptophan [cytosol]
   Genes: SLC7A6 or SLC7A5
   Evidence: PMID 14770309, 14770310 Closed in the default model.

962. MAR05859
   Na+ [extracellular] + ornithine [cytosol] + phenylalanine [extracellular] => Na+ [cytosol] + ornithine [extracellular] + phenylalanine [cytosol]
   Genes: SLC7A6
   Evidence: PMID 14770309, 14770310 Closed in the default model.

963. MAR05940
   alanine [cytosol] + ornithine [extracellular] => alanine [extracellular] + ornithine [cytosol]
   Genes: SLC7A9 and SLC7A6 and SLC3A1
   Evidence: PMID 14770309, 14770310 Closed in the default model.

964. MAR05854
   Na+ [extracellular] + ornithine [cytosol] + tryptophan [extracellular] => Na+ [cytosol] + ornithine [extracellular] + tryptophan [cytosol]
   Genes: SLC7A6
   Evidence: PMID 14770309, 14770310 Closed in the default model.

965. MAR05941
   glutamine [cytosol] + ornithine [extracellular] => glutamine [extracellular] + ornithine [cytosol]
   Genes: SLC7A9 and SLC7A6 and SLC3A1
   Evidence: PMID 14770309, 14770310 Closed in the default model.

966. MAR05864
   Na+ [extracellular] + ornithine [cytosol] + tyrosine [extracellular] => Na+ [cytosol] + ornithine [extracellular] + tyrosine [cytosol]
   Genes: SLC7A6
   Evidence: PMID 14770309, 14770310 Closed in the default model.

967. MAR05942
   ornithine [extracellular] + serine [cytosol] => ornithine [cytosol] + serine [extracellular]
   Genes: SLC7A9 and SLC7A6 and SLC3A1
   Evidence: PMID 14770309, 14770310 Closed in the default model.

968. MAR05879
   Na+ [extracellular] + ornithine [cytosol] + proline [extracellular] => Na+ [cytosol] + ornithine [extracellular] + proline [cytosol]
   Genes: SLC7A6
   Evidence: PMID 14770309, 14770310 Closed in the default model.

969. MAR05943
   methionine [cytosol] + ornithine [extracellular] => methionine [extracellular] + ornithine [cytosol]
   Genes: SLC7A9 and SLC7A6 and SLC3A1
   Evidence: PMID 14770309, 14770310 Closed in the default model.

970. MAR09597
   chloride [extracellular] + methionine [extracellular] + 2 Na+ [extracellular] => chloride [cytosol] + methionine [cytosol] + 2 Na+ [cytosol]
   Genes: SLC6A9 or SLC6A14 Closed in the default model.

971. MAR05696
   methionine [cytosol] + Na+ [extracellular] + tyrosine [extracellular] => methionine [extracellular] + Na+ [cytosol] + tyrosine [cytosol]
   Genes: SLC7A6
   Evidence: PMID 14770309, 14770310 Closed in the default model.

972. Transport of Methionine by Y+Lat1 Or Y+Lat2 with Symporter of H (MAR07153)
   arginine [cytosol] + H+ [extracellular] + methionine [extracellular] => arginine [extracellular] + H+ [cytosol] + methionine [cytosol]
   Genes: (SLC7A6 and SLC3A2) or (SLC7A7 and SLC3A2)
   Evidence: PMID 11546643, 18195088

973. MAR05741
   methionine [cytosol] + Na+ [extracellular] + proline [extracellular] => methionine [extracellular] + Na+ [cytosol] + proline [cytosol]
   Genes: SLC7A6
   Evidence: PMID 14770309, 14770310 Closed in the default model.

974. Methionine Transport by B0At3 (MAR09895)
   chloride [extracellular] + methionine [extracellular] + Na+ [extracellular] => chloride [cytosol] + methionine [cytosol] + Na+ [cytosol]
   Genes: CLTRN and SLC6A18 Closed in the default model.

975. MAR05771
   methionine [cytosol] + Na+ [extracellular] + valine [extracellular] => methionine [extracellular] + Na+ [cytosol] + valine [cytosol]
   Genes: SLC7A6
   Evidence: PMID 14770309, 14770310 Closed in the default model.

976. MAR05673
   Na+ [extracellular] + tryptophan [extracellular] + valine [cytosol] => Na+ [cytosol] + tryptophan [cytosol] + valine [extracellular]
   Genes: SLC7A6 or SLC7A5
   Evidence: PMID 14770309, 14770310 Closed in the default model.

977. MAR05080
   tryptophan [cytosol] => tryptophan [extracellular]
   Genes: (SLC7A8 and SLC3A2) or SLC7A2 or SLC7A5 or SLC16A10 or SLC36A1 or SLC7A1 or SLC43A1 or SLC7A7 or SLC7A3 or SLC43A2
   Evidence: PMID 12930836, 16288981, 911815, 10049700, 10574970, 11389679, 11557028, 11564694, 12824232, 14574404 Closed in the default model.

978. MAR05317
   Na+ [extracellular] + tryptophan [extracellular] => Na+ [cytosol] + tryptophan [cytosol]
   Genes: SLC6A19 or SLC6A14 Closed in the default model.

979. MAR05524
   tryptophan [cytosol] + tyrosine [extracellular] => tryptophan [extracellular] + tyrosine [cytosol]
   Genes: SLC7A5
   Evidence: PMID 14770309, 14770310 Closed in the default model.

980. MAR05527
   proline [cytosol] + tryptophan [extracellular] => proline [extracellular] + tryptophan [cytosol]
   Genes: SLC7A5 or ABCA1
   Evidence: PMID 14770309, 14770310 Closed in the default model.

981. MAR05740
   Na+ [extracellular] + proline [extracellular] + serine [cytosol] => Na+ [cytosol] + proline [cytosol] + serine [extracellular]
   Genes: SLC7A6
   Evidence: PMID 14770309, 14770310 Closed in the default model.

982. MAR05544
   proline [cytosol] + tyrosine [extracellular] => proline [extracellular] + tyrosine [cytosol]
   Genes: SLC7A5
   Evidence: PMID 14770309, 14770310 Closed in the default model.

983. MAR05742
   Na+ [extracellular] + proline [extracellular] + tryptophan [cytosol] => Na+ [cytosol] + proline [cytosol] + tryptophan [extracellular]
   Genes: SLC7A6
   Evidence: PMID 14770309, 14770310 Closed in the default model.

984. MAR05564
   proline [cytosol] + valine [extracellular] => proline [extracellular] + valine [cytosol]
   Genes: SLC7A5
   Evidence: PMID 14770309, 14770310 Closed in the default model.

985. MAR05743
   Na+ [extracellular] + phenylalanine [cytosol] + proline [extracellular] => Na+ [cytosol] + phenylalanine [extracellular] + proline [cytosol]
   Genes: SLC7A6
   Evidence: PMID 14770309, 14770310 Closed in the default model.

986. Transport of L-Phenylalanine by Atb0 Transporter (MAR07179)
   chloride [extracellular] + 2 Na+ [extracellular] + phenylalanine [extracellular] => chloride [cytosol] + 2 Na+ [cytosol] + phenylalanine [cytosol]
   Genes: SLC6A14
   Evidence: PMID 18195088 Closed in the default model.

987. MAR05698
   Na+ [extracellular] + phenylalanine [cytosol] + tyrosine [extracellular] => Na+ [cytosol] + phenylalanine [extracellular] + tyrosine [cytosol]
   Genes: SLC7A6
   Evidence: PMID 14770309, 14770310 Closed in the default model.

988. Transport of Phenylalanine by Y+Lat1 Or Y+Lat2 with Symport of H (MAR07189)
   arginine [cytosol] + H+ [extracellular] + phenylalanine [extracellular] => arginine [extracellular] + H+ [cytosol] + phenylalanine [cytosol]
   Genes: (SLC7A6 and SLC3A2) or (SLC7A7 and SLC3A2)
   Evidence: PMID 11546643, 18195088

989. MAR05773
   Na+ [extracellular] + phenylalanine [cytosol] + valine [extracellular] => Na+ [cytosol] + phenylalanine [extracellular] + valine [cytosol]
   Genes: SLC7A6
   Evidence: PMID 14770309, 14770310 Closed in the default model.

990. Phenylalanine Transport by B0At3 (MAR09898)
   chloride [extracellular] + Na+ [extracellular] + phenylalanine [extracellular] => chloride [cytosol] + Na+ [cytosol] + phenylalanine [cytosol]
   Genes: CLTRN and SLC6A18 Closed in the default model.

991. MAR05788
   Na+ [extracellular] + phenylalanine [cytosol] + threonine [extracellular] => Na+ [cytosol] + phenylalanine [extracellular] + threonine [cytosol]
   Genes: SLC7A6
   Evidence: PMID 14770309, 14770310 Closed in the default model.

992. MAR05674
   Na+ [extracellular] + threonine [cytosol] + tryptophan [extracellular] => Na+ [cytosol] + threonine [extracellular] + tryptophan [cytosol]
   Genes: SLC7A6 or SLC7A5
   Evidence: PMID 14770309, 14770310 Closed in the default model.

993. MAR05565
   proline [cytosol] + threonine [extracellular] => proline [extracellular] + threonine [cytosol]
   Genes: SLC7A5
   Evidence: PMID 14770309, 14770310 Closed in the default model.

994. MAR05744
   Na+ [extracellular] + proline [extracellular] + tyrosine [cytosol] => Na+ [cytosol] + proline [cytosol] + tyrosine [extracellular]
   Genes: SLC7A6
   Evidence: PMID 14770309, 14770310 Closed in the default model.

995. MAR05641
   Na+ [extracellular] + proline [cytosol] + serine [extracellular] => Na+ [cytosol] + proline [extracellular] + serine [cytosol]
   Genes: SLC7A6 or SLC7A5
   Evidence: PMID 14770309, 14770310 Closed in the default model.

996. MAR05748
   Na+ [extracellular] + proline [extracellular] + valine [cytosol] => Na+ [cytosol] + proline [cytosol] + valine [extracellular]
   Genes: SLC7A6
   Evidence: PMID 14770309, 14770310 Closed in the default model.

997. MAR05671
   Na+ [extracellular] + proline [cytosol] + tryptophan [extracellular] => Na+ [cytosol] + proline [extracellular] + tryptophan [cytosol]
   Genes: SLC7A6 or SLC7A5
   Evidence: PMID 14770309, 14770310 Closed in the default model.

998. MAR05749
   Na+ [extracellular] + proline [extracellular] + threonine [cytosol] => Na+ [cytosol] + proline [cytosol] + threonine [extracellular]
   Genes: SLC7A6
   Evidence: PMID 14770309, 14770310 Closed in the default model.

999. MAR05701
   Na+ [extracellular] + proline [cytosol] + tyrosine [extracellular] => Na+ [cytosol] + proline [extracellular] + tyrosine [cytosol]
   Genes: SLC7A6
   Evidence: PMID 14770309, 14770310 Closed in the default model.

1000. MAR05877
   lysine [cytosol] + Na+ [extracellular] + proline [extracellular] => lysine [extracellular] + Na+ [cytosol] + proline [cytosol]
   Genes: SLC7A6
   Evidence: PMID 14770309, 14770310 Closed in the default model.

1001. MAR05913
   lysine [extracellular] + phenylalanine [cytosol] => lysine [cytosol] + phenylalanine [extracellular]
   Genes: SLC7A9 and SLC7A6 and SLC3A1
   Evidence: PMID 14770309, 14770310 Closed in the default model.

1002. MAR05887
   lysine [cytosol] + Na+ [extracellular] + valine [extracellular] => lysine [extracellular] + Na+ [cytosol] + valine [cytosol]
   Genes: SLC7A6
   Evidence: PMID 14770309, 14770310 Closed in the default model.

1003. MAR05914
   lysine [extracellular] + tyrosine [cytosol] => lysine [cytosol] + tyrosine [extracellular]
   Genes: SLC7A9 and SLC7A6 and SLC3A1
   Evidence: PMID 14770309, 14770310 Closed in the default model.

1004. MAR05892
   lysine [cytosol] + Na+ [extracellular] + threonine [extracellular] => lysine [extracellular] + Na+ [cytosol] + threonine [cytosol]
   Genes: SLC7A6
   Evidence: PMID 14770309, 14770310 Closed in the default model.

1005. MAR05915
   cysteine [cytosol] + lysine [extracellular] => cysteine [extracellular] + lysine [cytosol]
   Genes: SLC7A9 and SLC7A6 and SLC3A1
   Evidence: PMID 14770309, 14770310 Closed in the default model.

1006. MAR06302
   lysine [cytosol] + ornithine [mitochondria] + H+ [inner mitochondria] => H+ [mitochondria] + lysine [mitochondria] + ornithine [cytosol]
   Genes: SLC25A15 or SLC25A2
   Evidence: PMID 14598172 Closed in the default model.

1007. MAR06301
   lysine [mitochondria] + ornithine [cytosol] + H+ [inner mitochondria] => H+ [mitochondria] + lysine [cytosol] + ornithine [mitochondria]
   Genes: SLC25A15 or SLC25A2
   Evidence: PMID 14598172 Closed in the default model.

1008. MAR08016
   lysine [cytosol] => lysine [peroxisome]

1009. MAR08918
   lysine [cytosol] => lysine [nucleus] Closed in the default model.

1010. MAR06321
   H+ [cytosol] + lysine [mitochondria] => H+ [mitochondria] + lysine [cytosol]
   Genes: SLC25A15 or SLC25A2
   Evidence: PMID 14598172, 8132483 Closed in the default model.

1011. MAR05889
   Na+ [extracellular] + ornithine [cytosol] + valine [extracellular] => Na+ [cytosol] + ornithine [extracellular] + valine [cytosol]
   Genes: SLC7A6
   Evidence: PMID 14770309, 14770310 Closed in the default model.

1012. MAR05944
   ornithine [extracellular] + tryptophan [cytosol] => ornithine [cytosol] + tryptophan [extracellular]
   Genes: SLC7A9 and SLC7A6 and SLC3A1
   Evidence: PMID 14770309, 14770310 Closed in the default model.

1013. MAR05894
   Na+ [extracellular] + ornithine [cytosol] + threonine [extracellular] => Na+ [cytosol] + ornithine [extracellular] + threonine [cytosol]
   Genes: SLC7A6
   Evidence: PMID 14770309, 14770310 Closed in the default model.

1014. MAR05945
   ornithine [extracellular] + phenylalanine [cytosol] => ornithine [cytosol] + phenylalanine [extracellular]
   Genes: SLC7A9 and SLC7A6 and SLC3A1
   Evidence: PMID 14770309, 14770310 Closed in the default model.

1015. MAR05946
   ornithine [extracellular] + tyrosine [cytosol] => ornithine [cytosol] + tyrosine [extracellular]
   Genes: SLC7A9 and SLC7A6 and SLC3A1
   Evidence: PMID 14770309, 14770310 Closed in the default model.

1016. MAR05318
   Na+ [extracellular] + tyrosine [extracellular] => Na+ [cytosol] + tyrosine [cytosol]
   Genes: SLC6A19 or SLC6A14 Closed in the default model.

1017. MAR05074
   tyrosine [cytosol] => tyrosine [extracellular]
   Genes: (SLC7A8 and SLC3A2) or SLC7A2 or SLC7A5 or SLC16A10 or SLC36A1 or SLC7A1 or SLC43A1 or SLC7A7 or SLC7A3 or SLC43A2
   Evidence: PMID 12930836, 16288981, 911815, 10049700, 10574970, 11389679, 11557028, 11564694, 12824232, 14574404 Closed in the default model.

1018. MAR05695
   Na+ [extracellular] + serine [cytosol] + tyrosine [extracellular] => Na+ [cytosol] + serine [extracellular] + tyrosine [cytosol]
   Genes: SLC7A6
   Evidence: PMID 14770309, 14770310 Closed in the default model.

1019. MAR05638
   Na+ [extracellular] + serine [extracellular] + tyrosine [cytosol] => Na+ [cytosol] + serine [cytosol] + tyrosine [extracellular]
   Genes: SLC7A6 or SLC7A5
   Evidence: PMID 14770309, 14770310 Closed in the default model.

1020. MAR05665
   Na+ [extracellular] + serine [cytosol] + tryptophan [extracellular] => Na+ [cytosol] + serine [extracellular] + tryptophan [cytosol]
   Genes: SLC7A6 or SLC7A5
   Evidence: PMID 14770309, 14770310 Closed in the default model.

1021. MAR06374
   H+ [extracellular] + serine [extracellular] => H+ [cytosol] + serine [cytosol]
   Genes: SLC36A1 or SLC36A4 or SLC36A3 or SLC36A2
   Evidence: PMID 12748860 Closed in the default model.

1022. MAR05770
   Na+ [extracellular] + serine [cytosol] + valine [extracellular] => Na+ [cytosol] + serine [extracellular] + valine [cytosol]
   Genes: SLC7A6
   Evidence: PMID 14770309, 14770310 Closed in the default model.

1023. MAR06375
   Na+ [extracellular] + serine [extracellular] => Na+ [cytosol] + serine [cytosol]
   Genes: SLC6A15 or SLC38A1 or SLC38A2 or SLC38A4 or SLC6A19 or SLC6A14
   Evidence: PMID 12845534, 10823827, 11452978, 15632147 Closed in the default model.

1024. MAR05785
   Na+ [extracellular] + serine [cytosol] + threonine [extracellular] => Na+ [cytosol] + serine [extracellular] + threonine [cytosol]
   Genes: SLC7A6 or SLC1A5 or SLC1A4
   Evidence: PMID 14770309, 14770310 Closed in the default model.

1025. MAR06381
   H+ [cytosol] + Na+ [extracellular] + serine [extracellular] => H+ [extracellular] + Na+ [cytosol] + serine [cytosol]
   Genes: SLC38A5 or SLC38A1 or SLC38A2 or SLC38A4 or SLC6A14
   Evidence: PMID 12845534 Closed in the default model.

1026. MAR08687
   cystine [extracellular] + serine [cytosol] => cystine [cytosol] + serine [extracellular]
   Genes: SLC7A9 and SLC7A6 and SLC3A1 Closed in the default model.

1027. MAR08735
   H+ [cytosol] + 2 Na+ [extracellular] + serine [extracellular] => H+ [extracellular] + 2 Na+ [cytosol] + serine [cytosol]
   Genes: SLC38A5 Closed in the default model.

1028. MAR05114
   serine [cytosol] => serine [mitochondria]
   Genes: SFXN1 or SFXN3
   Evidence: PMID 30442778 Closed in the default model.

1029. MAR04468
   serine [cytosol] => serine [peroxisome] Closed in the default model.

1030. MAR09600
   chloride [extracellular] + 2 Na+ [extracellular] + serine [extracellular] => chloride [cytosol] + 2 Na+ [cytosol] + serine [cytosol]
   Genes: SLC6A9 or SLC6A14 Closed in the default model.

1031. Serine Transport by B0At3 (MAR09904)
   chloride [extracellular] + Na+ [extracellular] + serine [extracellular] => chloride [cytosol] + Na+ [cytosol] + serine [cytosol]
   Genes: CLTRN and SLC6A18 Closed in the default model.

1032. MAR05704
   Na+ [extracellular] + threonine [cytosol] + tyrosine [extracellular] => Na+ [cytosol] + threonine [extracellular] + tyrosine [cytosol]
   Genes: SLC7A6
   Evidence: PMID 14770309, 14770310 Closed in the default model.

1033. MAR05786
   methionine [cytosol] + Na+ [extracellular] + threonine [extracellular] => methionine [extracellular] + Na+ [cytosol] + threonine [cytosol]
   Genes: SLC7A6
   Evidence: PMID 14770309, 14770310 Closed in the default model.

1034. MAR05779
   Na+ [extracellular] + threonine [cytosol] + valine [extracellular] => Na+ [cytosol] + threonine [extracellular] + valine [cytosol]
   Genes: SLC7A6
   Evidence: PMID 14770309, 14770310 Closed in the default model.

1035. MAR05787
   Na+ [extracellular] + threonine [extracellular] + tryptophan [cytosol] => Na+ [cytosol] + threonine [cytosol] + tryptophan [extracellular]
   Genes: SLC7A6
   Evidence: PMID 14770309, 14770310 Closed in the default model.

1036. MAR05920
   lysine [extracellular] + threonine [cytosol] => lysine [cytosol] + threonine [extracellular]
   Genes: SLC7A9 and SLC7A6 and SLC3A1
   Evidence: PMID 14770309, 14770310 Closed in the default model.

1037. MAR05789
   Na+ [extracellular] + threonine [extracellular] + tyrosine [cytosol] => Na+ [cytosol] + threonine [cytosol] + tyrosine [extracellular]
   Genes: SLC7A6
   Evidence: PMID 14770309, 14770310 Closed in the default model.

1038. MAR05952
   ornithine [extracellular] + threonine [cytosol] => ornithine [cytosol] + threonine [extracellular]
   Genes: SLC7A9 and SLC7A6 and SLC3A1
   Evidence: PMID 14770309, 14770310 Closed in the default model.

1039. MAR05791
   leucine [cytosol] + Na+ [extracellular] + threonine [extracellular] => leucine [extracellular] + Na+ [cytosol] + threonine [cytosol]
   Genes: SLC7A6
   Evidence: PMID 14770309, 14770310 Closed in the default model.

1040. Leucine Transport by B0At3 (MAR09892)
   chloride [extracellular] + leucine [extracellular] + Na+ [extracellular] => chloride [cytosol] + leucine [cytosol] + Na+ [cytosol]
   Genes: CLTRN and SLC6A18 Closed in the default model.

1041. MAR05776
   leucine [cytosol] + Na+ [extracellular] + valine [extracellular] => leucine [extracellular] + Na+ [cytosol] + valine [cytosol]
   Genes: SLC7A6
   Evidence: PMID 14770309, 14770310 Closed in the default model.

1042. Transport of Methyl-Histidine by System L Transport (Lat1) (MAR09974), EC 3.1.1.4
   leucine [cytosol] + 3-Methylhistidine [extracellular] <=> leucine [extracellular] + 3-Methylhistidine [cytosol]
   Evidence: PMID 2506342

1043. Transport of 3-O-Methyldopa (MAR10162)
   leucine [cytosol] + 3-O-methyldopa [extracellular] <=> 3-O-methyldopa [cytosol] + leucine [extracellular]
   Evidence: PMID 2095572

1044. Transport of 3-Methoxy-Tyrosine into Mitochondrial (MAR11469)
   3-O-methyldopa [cytosol] => 3-O-methyldopa [mitochondria] Closed in the default model.

1045. Transport of Methyl-Histidine by System N Transport (MAR09973), EC 3.1.1.4
   Na+ [cytosol] + 3-Methylhistidine [cytosol] => Na+ [extracellular] + 3-Methylhistidine [extracellular]
   Evidence: PMID 2506342 Closed in the default model.

1046. Transport of Methyl-Histidine by System L Transport (Lat2) (MAR09975), EC 3.1.1.4
   phenylalanine [cytosol] + 3-Methylhistidine [extracellular] => phenylalanine [extracellular] + 3-Methylhistidine [cytosol]
   Evidence: PMID 2506342 Closed in the default model.

1047. MAR05703
   Na+ [extracellular] + tyrosine [extracellular] + valine [cytosol] => Na+ [cytosol] + tyrosine [cytosol] + valine [extracellular]
   Genes: SLC7A6
   Evidence: PMID 14770309, 14770310 Closed in the default model.

1048. MAR05546
   tyrosine [cytosol] + valine [extracellular] => tyrosine [extracellular] + valine [cytosol]
   Genes: SLC7A5
   Evidence: PMID 14770309, 14770310 Closed in the default model.

1049. MAR05697
   Na+ [extracellular] + tryptophan [cytosol] + tyrosine [extracellular] => Na+ [cytosol] + tryptophan [extracellular] + tyrosine [cytosol]
   Genes: SLC7A6
   Evidence: PMID 14770309, 14770310 Closed in the default model.

1050. MAR05668
   Na+ [extracellular] + tryptophan [extracellular] + tyrosine [cytosol] => Na+ [cytosol] + tryptophan [cytosol] + tyrosine [extracellular]
   Genes: SLC7A6 or SLC7A5
   Evidence: PMID 14770309, 14770310 Closed in the default model.

1051. MAR05529
   tryptophan [cytosol] + valine [extracellular] => tryptophan [extracellular] + valine [cytosol]
   Genes: SLC7A5 or ABCA1
   Evidence: PMID 14770309, 14770310 Closed in the default model.

1052. Transport of L-Tryptophan by Atb0 Transporter (MAR07595)
   chloride [extracellular] + 2 Na+ [extracellular] + tryptophan [extracellular] => chloride [cytosol] + 2 Na+ [cytosol] + tryptophan [cytosol]
   Genes: SLC6A14
   Evidence: PMID 18195088 Closed in the default model.

1053. MAR05772
   Na+ [extracellular] + tryptophan [cytosol] + valine [extracellular] => Na+ [cytosol] + tryptophan [extracellular] + valine [cytosol]
   Genes: SLC7A6
   Evidence: PMID 14770309, 14770310 Closed in the default model.

1054. Transport of 3-Hydroxy-L-Kynurenine (MAR09736)
   tryptophan [cytosol] + 3-hydroxy-L-kynurenine [extracellular] <=> 3-hydroxy-L-kynurenine [cytosol] + tryptophan [extracellular]
   Genes: SLC7A5

1055. Tyrptophan Transport by B0At3 (MAR09907)
   chloride [extracellular] + Na+ [extracellular] + tryptophan [extracellular] => chloride [cytosol] + Na+ [cytosol] + tryptophan [cytosol]
   Genes: CLTRN and SLC6A18 Closed in the default model.

1056. MAR05794
   Na+ [extracellular] + threonine [extracellular] + valine [cytosol] => Na+ [cytosol] + threonine [cytosol] + valine [extracellular]
   Genes: SLC7A6
   Evidence: PMID 14770309, 14770310 Closed in the default model.

1057. MAR05968
   histidine [extracellular] + threonine [cytosol] => histidine [cytosol] + threonine [extracellular]
   Genes: SLC7A9 and SLC7A6 and SLC3A1
   Evidence: PMID 14770309, 14770310 Closed in the default model.

1058. MAR05792
   Na+ [extracellular] + proline [cytosol] + threonine [extracellular] => Na+ [cytosol] + proline [extracellular] + threonine [cytosol]
   Genes: SLC7A6
   Evidence: PMID 14770309, 14770310 Closed in the default model.

1059. MAR06373
   H+ [extracellular] + proline [extracellular] => H+ [cytosol] + proline [cytosol]
   Genes: SLC36A1 or SLC36A4 or SLC36A3 or SLC36A2
   Evidence: PMID 12748860 Closed in the default model.

1060. MAR05777
   Na+ [extracellular] + proline [cytosol] + valine [extracellular] => Na+ [cytosol] + proline [extracellular] + valine [cytosol]
   Genes: SLC7A6
   Evidence: PMID 14770309, 14770310 Closed in the default model.

1061. MAR08938
   2 Na+ [extracellular] + proline [extracellular] => 2 Na+ [cytosol] + proline [cytosol]
   Genes: SLC6A7 Closed in the default model.

1062. MAR05917
   lysine [extracellular] + proline [cytosol] => lysine [cytosol] + proline [extracellular]
   Genes: SLC7A9 and SLC7A6 and SLC3A1
   Evidence: PMID 14770309, 14770310 Closed in the default model.

1063. MAR09617
   chloride [extracellular] + Na+ [extracellular] + proline [extracellular] => chloride [cytosol] + Na+ [cytosol] + proline [cytosol]
   Genes: SLC6A7 Closed in the default model.

1064. MAR05949
   ornithine [extracellular] + proline [cytosol] => ornithine [cytosol] + proline [extracellular]
   Genes: SLC7A9 and SLC7A6 and SLC3A1
   Evidence: PMID 14770309, 14770310 Closed in the default model.

1065. Transport of L-Proline by the Apical Imino Amino Acid Transporters (MAR07194)
   chloride [extracellular] + 2 Na+ [extracellular] + proline [extracellular] => chloride [cytosol] + 2 Na+ [cytosol] + proline [cytosol]
   Genes: CLTRN and SLC6A20
   Evidence: PMID 19657969, 15632147, 18195088, 18400692 Closed in the default model.

1066. MAR04963
   glutamate [mitochondria] + proline [cytosol] => glutamate [cytosol] + proline [mitochondria]
   Evidence: PMID 11004451, 8898903 Closed in the default model.

1067. MAR04931
   cystine [extracellular] + glutamate [cytosol] => cystine [cytosol] + glutamate [extracellular]
   Genes: SLC7A11 and SLC3A2
   Evidence: PMID 14770309, 14770310

1068. MAR04932
   glutamate [extracellular] + H+ [extracellular] + K+ [cytosol] + 3 Na+ [extracellular] => glutamate [cytosol] + H+ [cytosol] + K+ [extracellular] + 3 Na+ [cytosol]
   Genes: SLC1A3 or SLC1A6 or SLC1A1 or SLC1A2 or SLC1A7
   Evidence: PMID 14530974 Closed in the default model.

1069. MAR05332
   ATP [cytosol] + glutamate [cytosol] + H2O [cytosol] => ADP [cytosol] + glutamate [extracellular] + H+ [cytosol] + Pi [cytosol]
   Genes: SLC17A6 or SLC17A7 or SLC17A8 Closed in the default model.

1070. MAR05330
   glutamate [extracellular] + Na+ [extracellular] => glutamate [cytosol] + Na+ [cytosol]
   Genes: SLC1A3 or SLC1A6 or SLC1A1 or SLC1A2 or SLC1A7 or SLC6A19 or SLC25A20
   Evidence: PMID 10823827 Closed in the default model.

1071. MAR03825
   aspartate [mitochondria] + glutamate [cytosol] + H+ [inner mitochondria] => aspartate [cytosol] + glutamate [mitochondria] + H+ [mitochondria]
   Genes: SLC25A13 or SLC25A12
   Evidence: PMID 14598172, 18406340

1072. MAR09737
   aspartate [cytosol] => aspartate [extracellular] Closed in the default model.

1073. MAR05328
   aspartate [extracellular] + Na+ [extracellular] => aspartate [cytosol] + Na+ [cytosol]
   Genes: SLC1A3 or SLC1A6 or SLC1A1 or SLC1A2 or SLC25A20
   Evidence: PMID 10823827

1074. MAR03863
   3-sulfinoalanine [cytosol] + aspartate [mitochondria] <=> 3-sulfinoalanine [mitochondria] + aspartate [cytosol]
   Genes: SLC25A13 or SLC25A12

1075. MAR03864
   3-sulfinoalanine [mitochondria] + glutamate [cytosol] + H+ [inner mitochondria] => 3-sulfinoalanine [cytosol] + glutamate [mitochondria] + H+ [mitochondria]
   Genes: SLC25A13 or SLC25A12

1076. MAR05447
   aspartate [extracellular] + H+ [extracellular] + K+ [cytosol] + 3 Na+ [extracellular] => aspartate [cytosol] + H+ [cytosol] + K+ [extracellular] + 3 Na+ [cytosol]
   Genes: SLC1A3 or SLC1A6 or SLC1A1 or SLC1A2 or SLC1A7
   Evidence: PMID 14530974 Closed in the default model.

1077. Aspartate Intake by System Asct-1 Transporter (MAR07811)
   aspartate [extracellular] + Na+ [extracellular] + proline [cytosol] => aspartate [cytosol] + Na+ [cytosol] + proline [extracellular]
   Genes: SLC1A4
   Evidence: PMID 14502423, 11824937 Closed in the default model.

1078. MAR05122
   glutamate [cytosol] + H+ [cytosol] => glutamate [mitochondria] + H+ [mitochondria]
   Genes: SLC25A22 or SLC25A18
   Evidence: PMID 14598172, 8132483

1079. MAR08888
   glutamate [cytosol] => glutamate [endoplasmic reticulum] Closed in the default model.

1080. Orotate-Glutamate Antiport (MAR09031), EC 3.1.1.31
   glutamate [cytosol] + orotate [extracellular] => glutamate [extracellular] + orotate [cytosol]
   Genes: SLC22A7 Closed in the default model.

1081. Glutamate Intake by System Asct-1 Transporter (MAR08972)
   glutamate [extracellular] + Na+ [extracellular] + proline [cytosol] => glutamate [cytosol] + Na+ [cytosol] + proline [extracellular]
   Genes: SLC1A4
   Evidence: PMID 14502423, 11824937 Closed in the default model.

1082. Glutamate Transport by B0At3 (MAR09888)
   chloride [extracellular] + glutamate [extracellular] + Na+ [extracellular] => chloride [cytosol] + glutamate [cytosol] + Na+ [cytosol]
   Genes: CLTRN and SLC6A18 Closed in the default model.

1083. MAR04875
   orotate [cytosol] <=> orotate [extracellular]
   Evidence: PMID 7419607

1084. Orotate Transporter (MAR11315)
   H+ [extracellular] + orotate [extracellular] => H+ [cytosol] + orotate [cytosol]
   Evidence: PMID 21749716 Closed in the default model.

1085. MAR05126
   proline [mitochondria] + H+ [inner mitochondria] => H+ [mitochondria] + proline [cytosol] Closed in the default model.

1086. MAR05125
   proline [cytosol] + H+ [inner mitochondria] => H+ [mitochondria] + proline [mitochondria]
   Evidence: PMID 11004451 Closed in the default model.

1087. Transport of L-Proline   via Proton Symport, Reversible, Lysosomal (MAR01650), EC 1.14.11.2
   H+ [lysosome] + proline [lysosome] <=> H+ [cytosol] + proline [cytosol]
   Genes: SLC36A1
   Evidence: PMID 11390972, 11959859

1088. Transport of L-Proline, Mitochondrial (MAR01654), EC 1.5.99.8
   proline [cytosol] => proline [mitochondria] Closed in the default model.

1089. MAR05919
   lysine [extracellular] + valine [cytosol] => lysine [cytosol] + valine [extracellular]
   Genes: SLC7A9 and SLC7A6 and SLC3A1
   Evidence: PMID 14770309, 14770310 Closed in the default model.

1090. MAR05774
   Na+ [extracellular] + tyrosine [cytosol] + valine [extracellular] => Na+ [cytosol] + tyrosine [extracellular] + valine [cytosol]
   Genes: SLC7A6
   Evidence: PMID 14770309, 14770310 Closed in the default model.

1091. Transport of L-Tyrosine by Atb0 Transporter (MAR07657)
   chloride [extracellular] + 2 Na+ [extracellular] + tyrosine [extracellular] => chloride [cytosol] + 2 Na+ [cytosol] + tyrosine [cytosol]
   Genes: SLC6A14
   Evidence: PMID 18195088 Closed in the default model.

1092. MAR05099
   tyrosine [cytosol] + H+ [inner mitochondria] => H+ [mitochondria] + tyrosine [mitochondria]
   Evidence: PMID 12930836, 16288981, 911815, 10049700, 10574970, 11389679, 11557028, 11564694, 12824232, 14574404 Closed in the default model.

1093. Vesicular Transport (MAR02299)
   tyrosine [cytosol] => tyrosine [mitochondria]
   Evidence: PMID 10049700, 10574970, 11389679, 11557028, 11564694, 12824232, 12930836, 14574404, 16288981, 911815 Closed in the default model.

1094. Tyrosine Transport by B0At3 (MAR09908)
   chloride [extracellular] + Na+ [extracellular] + tyrosine [extracellular] => chloride [cytosol] + Na+ [cytosol] + tyrosine [cytosol]
   Genes: CLTRN and SLC6A18 Closed in the default model.

1095. MAR05951
   ornithine [extracellular] + valine [cytosol] => ornithine [cytosol] + valine [extracellular]
   Genes: SLC7A9 and SLC7A6 and SLC3A1
   Evidence: PMID 14770309, 14770310 Closed in the default model.

1096. MAR09598
   chloride [extracellular] + 2 Na+ [extracellular] + valine [extracellular] => chloride [cytosol] + 2 Na+ [cytosol] + valine [cytosol]
   Genes: SLC6A9 or SLC6A14 Closed in the default model.

1097. MAR05118
   valine [cytosol] + H+ [inner mitochondria] => H+ [mitochondria] + valine [mitochondria] Closed in the default model.

1098. Valine Reversible Mitochondrial Transport (MAR01821)
   valine [cytosol] => valine [mitochondria]
   Evidence: PMID 11004451 Closed in the default model.

1099. Valine Transport by B0At3 (MAR09909)
   chloride [extracellular] + Na+ [extracellular] + valine [extracellular] => chloride [cytosol] + Na+ [cytosol] + valine [cytosol]
   Genes: CLTRN and SLC6A18 Closed in the default model.

1100. MAR05117
   threonine [cytosol] => threonine [mitochondria]
   Evidence: PMID 911815, 12930836, 16288981 Closed in the default model.

1101. MAR05795
   homoserine [cytosol] + Na+ [extracellular] + threonine [extracellular] => homoserine [extracellular] + Na+ [cytosol] + threonine [cytosol]
   Genes: SLC7A6
   Evidence: PMID 14770309, 14770310 Closed in the default model.

1102. Transport of L-Threonine by Atb0 Transporter (MAR07593)
   chloride [extracellular] + 2 Na+ [extracellular] + threonine [extracellular] => chloride [cytosol] + 2 Na+ [cytosol] + threonine [cytosol]
   Genes: SLC6A14
   Evidence: PMID 18195088 Closed in the default model.

1103. MAR05916
   leucine [cytosol] + lysine [extracellular] => leucine [extracellular] + lysine [cytosol]
   Genes: SLC7A9 and SLC7A6 and SLC3A1
   Evidence: PMID 14770309, 14770310 Closed in the default model.

1104. MAR05948
   leucine [cytosol] + ornithine [extracellular] => leucine [extracellular] + ornithine [cytosol]
   Genes: SLC7A9 and SLC7A6 and SLC3A1
   Evidence: PMID 14770309, 14770310 Closed in the default model.

1105. MAR05109
   leucine [cytosol] + H+ [inner mitochondria] => H+ [mitochondria] + leucine [mitochondria] Closed in the default model.

1106. Transport of L-Leucine, Mitochondrial (MAR01480), EC 1.1.1.28
   leucine [cytosol] => leucine [mitochondria]
   Evidence: PMID 11004451 Closed in the default model.

1107. Transport of 3, 4-Dihydroxy-L-Phenylalanine by Lat1 in Association with 4F2Hc, Across the Apical Surface of the Membranes (MAR06859)
   L-dopa [extracellular] + leucine [cytosol] => L-dopa [cytosol] + leucine [extracellular]
   Genes: SLC7A5 and SLC3A2
   Evidence: PMID 19035290, 12634921, 11901210

1108. MAR08081
   L-dopa [cytosol] => L-dopa [extracellular]
   Genes: SLC16A10 Closed in the default model.

1109. Transport of L-Cystine in Exchange of L-Leucine by B0, +At Transporter (MAR06892)
   cystine [extracellular] + leucine [cytosol] => cystine [cytosol] + leucine [extracellular]
   Genes: SLC7A9 and SLC3A1
   Evidence: PMID 10958334, 19184091, 18195088, 11546643 Closed in the default model.

1110. MAR05947
   cysteine [cytosol] + ornithine [extracellular] => cysteine [extracellular] + ornithine [cytosol]
   Genes: SLC7A9 and SLC7A6 and SLC3A1
   Evidence: PMID 14770309, 14770310 Closed in the default model.

1111. MAR05950
   asparagine [cytosol] + ornithine [extracellular] => asparagine [extracellular] + ornithine [cytosol]
   Genes: SLC7A9 and SLC7A6 and SLC3A1
   Evidence: PMID 14770309, 14770310 Closed in the default model.

1112. MAR05953
   homoserine [cytosol] + ornithine [extracellular] => homoserine [extracellular] + ornithine [cytosol]
   Genes: SLC7A9 and SLC7A6 and SLC3A1
   Evidence: PMID 14770309, 14770310 Closed in the default model.

1113. MAR05954
   isoleucine [cytosol] + ornithine [extracellular] => isoleucine [extracellular] + ornithine [cytosol]
   Genes: SLC7A9 and SLC7A6 and SLC3A1
   Evidence: PMID 14770309, 14770310 Closed in the default model.

1114. MAR05918
   asparagine [cytosol] + lysine [extracellular] => asparagine [extracellular] + lysine [cytosol]
   Genes: SLC7A9 and SLC7A6 and SLC3A1
   Evidence: PMID 14770309, 14770310 Closed in the default model.

1115. MAR05921
   homoserine [cytosol] + lysine [extracellular] => homoserine [extracellular] + lysine [cytosol]
   Genes: SLC7A9 and SLC7A6 and SLC3A1
   Evidence: PMID 14770309, 14770310 Closed in the default model.

1116. MAR05922
   isoleucine [cytosol] + lysine [extracellular] => isoleucine [extracellular] + lysine [cytosol]
   Genes: SLC7A9 and SLC7A6 and SLC3A1
   Evidence: PMID 14770309, 14770310 Closed in the default model.

1117. MAR08917
   lysine [extracellular] + Na+ [extracellular] => lysine [cytosol] + Na+ [cytosol]
   Genes: SLC22A5 or SLC6A14 Closed in the default model.

1118. MAR09596
   chloride [extracellular] + lysine [extracellular] + 2 Na+ [extracellular] => chloride [cytosol] + lysine [cytosol] + 2 Na+ [cytosol]
   Genes: SLC6A9 or SLC6A14 Closed in the default model.

1119. MAR05115
   phenylalanine [cytosol] + H+ [inner mitochondria] => H+ [mitochondria] + phenylalanine [mitochondria]

1120. MAR05116
   phenylalanine [mitochondria] + H+ [inner mitochondria] => H+ [mitochondria] + phenylalanine [cytosol] Closed in the default model.

1121. MAR05112
   methionine [cytosol] => methionine [mitochondria]
   Evidence: PMID 911815, 12930836, 16288981 Closed in the default model.

1122. MAR05970
   histidine [extracellular] + isoleucine [cytosol] => histidine [cytosol] + isoleucine [extracellular]
   Genes: SLC7A9 and SLC7A6 and SLC3A1
   Evidence: PMID 14770309, 14770310 Closed in the default model.

1123. MAR05107
   isoleucine [cytosol] + H+ [inner mitochondria] => H+ [mitochondria] + isoleucine [mitochondria] Closed in the default model.

1124. Transport of Isoleucine, Mitochondrial (MAR01464), EC 1.1.1.42
   isoleucine [cytosol] => isoleucine [mitochondria]
   Evidence: PMID 11004451 Closed in the default model.

1125. MAR05969
   histidine [extracellular] + homoserine [cytosol] => histidine [cytosol] + homoserine [extracellular]
   Genes: SLC7A9 and SLC7A6 and SLC3A1
   Evidence: PMID 14770309, 14770310 Closed in the default model.

1126. MAR06384
   H+ [cytosol] + histidine [extracellular] + Na+ [extracellular] => H+ [extracellular] + histidine [cytosol] + Na+ [cytosol]
   Genes: SLC38A5 or SLC38A2 or SLC6A14
   Evidence: PMID 12845534 Closed in the default model.